Pathway: Acarbose and validamycin biosynthesis - Citrobacter sp. XT1-2-2
KEGG pathway cix00525
Organism: Citrobacter sp. XT1-2-2 (Prokaryotes > Bacteria > Enterobacteria > Citrobacter)
Derived from the reference map by orthology, which does not show that the pathway is active here.
Only part of this genome's gene assignments is listed here.
Class: Metabolism > Biosynthesis of other secondary metabolites

Reactions:
  D-Glucose 1-phosphate => dTDP-glucose. dTTP + D-Glucose 1-phosphate <=> Diphosphate + dTDP-glucose (R02328, EC 2.7.7.24). Catalysed by glucose-1-phosphate thymidylyltransferase: rfbA (M4I31_08845).
  dTDP-glucose => dTDP-4-oxo-6-deoxy-D-glucose. dTDP-glucose <=> dTDP-4-oxo-6-deoxy-D-glucose + H2O (R06513, EC 4.2.1.46). Catalysed by dTDP-glucose 4,6-dehydratase: rfbB (M4I31_08835).
